One subsystem of AGORA2 Campylobacter fetus subsp fetus 82 40, a genome-scale metabolic model of Campylobacter fetus subsp fetus 82 40, version 2.01: 11 reactions and 11 genes.

- L-aspartate + ATP -> 4-Phospho-L-aspartate + ADP in the cytosol. aspartate kinase, irreversible, encoded by 360106.6.1089.peg.
- L-Aspartate 4-semialdehyde + NADP+ + phosphate <-> 4-Phospho-L-aspartate + H+ + NADPH in the cytosol. aspartate-semialdehyde dehydrogenase (EC 1.2.1.11), encoded by 360106.6.1419_2.peg. MetaNetX MNXR832.
- S-Aminomethyldihydrolipoylprotein + 5,6,7,8-Tetrahydrofolate -> Dihydrolipolprotein + 5,10-Methylenetetrahydrofolate + Ammonium in the cytosol. glycine cleavage complex (EC 2.1.2.10), encoded by g.1066.peg.570. MetaNetX MNXR82977.
- L-serine + 5,6,7,8-Tetrahydrofolate <-> Glycine + H2O + 5,10-Methylenetetrahydrofolate in the cytosol. Glycine Hydroxymethyltransferase, Reversible (EC 2.1.2.1), encoded by 360106.6.1114.peg. Rhea 15484; KEGG R00945; MetaNetX MNXR100142.
- L-homoserine + NAD+ <-> L-Aspartate 4-semialdehyde + H+ + NADH in the cytosol. homoserine dehydrogenase (NADH) (EC 1.1.1.3), encoded by 360106.6.288.peg. MetaNetX MNXR3044.
- L-homoserine + NADP+ <-> L-Aspartate 4-semialdehyde + H+ + NADPH in the cytosol. homoserine dehydrogenase (NADPH) (EC 1.1.1.3), encoded by 360106.6.288.peg. MetaNetX MNXR3045.
- ATP + L-homoserine -> ADP + H+ + O-phosphonato-L-homoserine(2-) in the cytosol. homoserine kinase (EC 2.7.1.39), encoded by 360106.6.1456_6.peg. Rhea 13988; KEGG R01771; MetaNetX MNXR100737.
- H2O + O-phosphonato-L-homoserine(2-) -> phosphate + L-threonine in the cytosol. Threonine Synthase (EC 4.2.3.1), encoded by 360106.6.1054.peg. KEGG R01466; MetaNetX MNXR104846.
- L-threonine -> 2-Oxobutanoate + Ammonium in the cytosol. L-Threonine Deaminase (EC 4.3.1.19), encoded by 360106.6.717_2.peg. KEGG R00996; MetaNetX MNXR104714.
- 3-phosphonatooxypyruvate(3-) + L-glutamate -> 2-Oxoglutarate + O-Phospho-L-serine in the cytosol. Phosphoserine Transaminase (EC 2.6.1.52), encoded by 360106.6.249_2.peg. Rhea 14332; KEGG R04173; MetaNetX MNXR103225.
- H2O + O-Phospho-L-serine -> phosphate + L-serine in the cytosol. Phosphoserine Phosphatase (L-Serine) (EC 3.1.3.3), encoded by 360106.6.1072_4.peg or 360106.6.328_4.peg. Rhea 21211; KEGG R00582; MetaNetX MNXR103260.

Genes: 360106.6.1419_2.peg, 360106.6.1089.peg, g.1066.peg.570, 360106.6.1114.peg, 360106.6.288.peg, 360106.6.1456_6.peg, 360106.6.249_2.peg, 360106.6.1072_4.peg, 360106.6.328_4.peg, 360106.6.717_2.peg, 360106.6.1054.peg

Subsystem: Glycine, serine, alanine, and threonine metabolism